263.91 (emmamglass/PATHGENN): D-Glutamine and D-glutamate metabolism
Organism: Francisella tularensis
4 reactions and 4 genes.
The model file names no subsystems; reactions are grouped by the subsystem or pathway that their identifiers have in BiGG, VMH, KEGG or MetaCyc, so a group may be only a fragment of its pathway.
Gene identifiers with a prefix, such as fto:X557_04010, appear to be sequence matches in KEGG and can belong to other species.

reaction | equation | compartment | EC | gene rule | PMID
Glutamate Racemase | L-Glutamate <=> D-Glutamate | cytosol | 5.1.1.3 | fto:X557_04010 | -
UDP-N-acetylmuramoyl-L-alanine:D-glutamate ligase(ADP-forming) | UDP-N-acetylmuramoyl-L-alanine + ATP + D-Glutamate => UDP-N-acetylmuramoyl-L-alanyl-D-glutamate + ADP + Phosphate + H+ | cytosol | 6.3.2.9 | fto:X557_08305 | -
D-Glutamine amidohydrolase | D-Glutamine + H2O => NH3 + D-Glutamate | cytosol | 3.5.1.2, 3.5.1.35, 3.5.1.38 | fto:X557_09730 | -
UDP-N-acetylmuramate:L-alanine ligase (ADP-forming) | UDP-MurNAc + ATP + L-Alanine => UDP-N-acetylmuramoyl-L-alanine + ADP + Phosphate + H+ | cytosol | 6.3.2.8 | fto:X557_00925 | -